One subsystem of Nostoc-punctiforme (paromita98/RECONSTRUCTION-OF-GENOME-SCALE-METABOLIC-MODEL), a genome-scale metabolic model of Nostoc punctiforme: 20 reactions and 1 gene.

reaction | equation | compartment | EC | gene rule | PMID
Adenosine aminohydrolase | H2O + H+ + Adenosine => NH3 + Inosine | cytosol | 3.5.4.4 | NC_010628_1_89996_89238 | -
inosine:phosphate alpha-D-ribosyltransferase | Phosphate + Inosine <=> Ribose 1-phosphate + HYXN | cytosol | 2.4.2.1 | NC_010628_1_89996_89238 | -
IMP:diphosphate phospho-D-ribosyltransferase | PRPP + HYXN => PPi + H+ + IMP | cytosol | 2.4.2.8 | - | -
Deoxyinosine:orthophosphate ribosyltransferase | Phosphate + Deoxyinosine <=> HYXN + deoxyribose-1-phosphate | cytosol | 2.4.2.1 | NC_010628_1_89996_89238 | -
Deoxyguanosine:orthophosphate ribosyltransferase | Phosphate + Deoxyguanosine <=> Guanine + deoxyribose-1-phosphate | cytosol | 2.4.2.1 | NC_010628_1_89996_89238 | -
GMP:diphosphate 5-phospho-alpha-D-ribosyltransferase | PRPP + Guanine => PPi + H+ + GMP | cytosol | 2.4.2.7 | - | -
guanosine:phosphate alpha-D-ribosyltransferase | Phosphate + Guanosine <=> Ribose 1-phosphate + Guanine | cytosol | 2.4.2.1 | NC_010628_1_89996_89238 | -
Adenosine:phosphate alpha-D-ribosyltransferase | Phosphate + Adenosine <=> Adenine + Ribose 1-phosphate | cytosol | 2.4.2.1 | NC_010628_1_89996_89238 | -
AMP:diphosphate phospho-D-ribosyltransferase | PRPP + Adenine => PPi + H+ + AMP | cytosol | 2.4.2.7 | - | -
Deoxyadenosine:orthophosphate ribosyltransferase | Phosphate + Deoxyadenosine <=> Adenine + deoxyribose-1-phosphate | cytosol | 2.4.2.1 | NC_010628_1_89996_89238 | -
deoxyuridine:orthophosphate 2-deoxy-D-ribosyltransferase | Phosphate + Deoxyuridine <=> Uracil + deoxyribose-1-phosphate | cytosol | 2.4.2.1 | NC_010628_1_89996_89238 | -
purine-nucleoside:phosphate ribosyltransferase | Phosphate + Nebularine <=> Ribose 1-phosphate + Purine | cytosol | 2.4.2.1 | NC_010628_1_89996_89238 | -
N-Ribosylnicotinamide:orthophosphate ribosyltransferase | Phosphate + N-Ribosylnicotinamide => H+ + Ribose 1-phosphate + Nicotinamide | cytosol | 2.4.2.1 | NC_010628_1_89996_89238 | -
Nicotinate D-ribonucleoside:orthophosphate ribosyltransferase | Phosphate + Nicotinate D-ribonucleoside => H+ + Ribose 1-phosphate + Niacin | cytosol | 2.4.2.1 | NC_010628_1_89996_89238 | -
Xanthosine:orthophosphate ribosyltransferase | Phosphate + Xanthosine => Ribose 1-phosphate + XAN | cytosol | 2.4.2.1 | NC_010628_1_89996_89238 | -
XMP:pyrophosphate phosphoribosyltransferase | PRPP + XAN => PPi + H+ + XMP | cytosol | 2.4.2.8 | - | -
Deoxyadenosine aminohydrolase | H2O + H+ + Deoxyadenosine => NH3 + Deoxyinosine | cytosol | 3.5.4.4 | NC_010628_1_89996_89238 | -
6-thioinosine 5'-monophosphate:diphosphate phospho-D-ribosyltransferase | PRPP + Mercaptopurine <=> PPi + 6-Thioinosine 5'-monophosphate | cytosol | 2.4.2.8 | - | -
6-methylthiopurine 5'-monophosphate ribonucleotide:diphosphate phospho-D-ribosyltransferase | PRPP + 6-Methylmercaptopurine => PPi + 6-Methylthioinosine-5'-monophosphate | cytosol | 2.4.2.8 | - | -
6-thioguanosine monophosphate:diphosphate phospho-D-ribosyltransferase | PRPP + Thioguanine <=> PPi + 6-Thioguanosine monophosphate | cytosol | 2.4.2.8 | - | -

Subsystem: adenine and adenosine salvage III